One subsystem of BmicrotiRI (maureencarey/paradigm), a genome-scale metabolic model of an organism or community that the file does not name: 3 reactions and 2 genes.
The model file names no subsystems; reactions are grouped by the subsystem or pathway that their identifiers have in BiGG, VMH, KEGG or MetaCyc, so a group may be only a fragment of its pathway.

1. S Adenosyl L methionine reversible transport  mitochondrial
   S-Adenosyl-L-methionine [cytosol] → S-Adenosyl-L-methionine [mitochondrion]
   Genes: BMR1_01G01720-t32_1-p1

2. Thiamine diphosphate transport  mitochondria
   Thiamine diphosphate [cytosol] → Thiamine diphosphate [mitochondrion]
   Genes: BmR1_04g07116-t32_1-p1

3. Glutamate transport  uniporter   mitochondrial
   L-Glutamate [cytosol] → L-Glutamate [mitochondrion]
   Genes: BMR1_01G01720-t32_1-p1

Subsystem: Transport, Mitochondrial